Tryptophan metabolism in Oligotropha carboxidovorans (strain ATCC 49405 / DSM 1227 / OM5)
Subsystem of Path2Models BMID000000142708, a genome-scale metabolic model of Oligotropha carboxidovorans (strain ATCC 49405 / DSM 1227 / OM5). It holds 20 reactions and 23 genes.
The model assigns no subsystems; reactions are grouped by the KEGG pathway of their KEGG reaction, so a group may be only a fragment of its pathway. Arrows are two-way because the pipeline did not curate directions.

1. (S)-3-Hydroxybutanoyl-CoA hydro-lyase (MNXR1863_i), EC 4.2.1.-, 4.2.1.116, 4.2.1.17, 4.2.1.55
   H2O + crotonoyl-CoA(4-) ⇌ (S)-3-hydroxybutanoyl-CoA(4-)  (intracellular)
   Genes: OCA5_c27450 or OCA5_c19600 or MetaCyc_GJPZ_1189_MONOMER or MetaCyc_GJPZ_1295_MONOMER or MetaCyc_GJPZ_1371_MONOMER or MetaCyc_GJPZ_1960_MONOMER

2. (S)-3-Hydroxybutanoyl-CoA:NAD+ oxidoreductase (MNXR2899_i), EC 1.1.1.157, 1.1.1.211, 1.1.1.35
   H(+) + NADH(2-) + acetoacetyl-CoA(4-) ⇌ (S)-3-hydroxybutanoyl-CoA(4-) + NAD(+)  (intracellular)
   Genes: OCA5_c27450 or OCA5_c31960

3. 2-oxoadipate dehydrogenase complex (MNXR103_i), EC 1.2.1.52, 1.2.4.2, 1.8.1.4, 2.3.1.61
   CoA + 2-oxoadipate(2-) + NAD(+) ⇌ NADH(2-) + CO(2) + glutaryl-CoA(5-)  (intracellular)
   Genes: OCA5_c33620

4. Glutaryl-CoA:(acceptor) 2,3-oxidoreductase (decarboxylating) (MNXR58248_i), EC 1.3.8.6, 1.3.99.7
   CO(2) + crotonoyl-CoA(4-) + a reduced electron-transfer flavoprotein ⇌ Electron-transferring flavoprotein + glutaryl-CoA(5-)  (intracellular)
   Genes: OCA5_c11630

5. L-tryptophan:oxygen 2-oxidoreductase (decarboxylating) (MNXR7538_i), EC 1.13.12.3
   dioxygen + L-tryptophan zwitterion ⇌ CO(2) + H2O + indole-3-acetamide  (intracellular)

6. Indole-3-acetamide hydro-lyase (MNXR15529_i), EC 4.2.1.84
   indole-3-acetamide ⇌ indole-3-acetonitrile + H2O  (intracellular)
   Genes: MetaCyc_GJPZ_1271_MONOMER

7. 3-Indoleacetonitrile aminohydrolase (MNXR3912_i), EC 3.5.5.1
   H(+) + indole-3-acetonitrile + 2 H2O ⇌ H(+) + NH4(+) + indole-3-acetate  (intracellular)
   Genes: MetaCyc_GJPZ_1271_MONOMER

8. Indole-3-acetaldehyde:NAD+ oxidoreductase (MNXR654_i), EC 1.2.1.3
   H2O + indole-3-acetaldehyde + NAD(+) ⇌ 2 H(+) + NADH(2-) + indole-3-acetate  (intracellular)
   Genes: MetaCyc_GJPZ_2863_MONOMER

9. Indole-3-acetamide amidohydrolase (MNXR55042_i), EC 3.5.1.4
   H2O + indole-3-acetamide ⇌ NH4(+) + indole-3-acetate  (intracellular)
   Genes: MetaCyc_GJPZ_621_MONOMER or MetaCyc_GJPZ_664_MONOMER or MetaCyc_GJPZ_2261_MONOMER or MetaCyc_GJPZ_2736_MONOMER or MetaCyc_GJPZ_406_MONOMER

10. 5-Hydroxykynurenamine:oxygen oxidoreductase(deaminating)(flavin-containing) (MNXR280_i), EC 1.4.3.4
   H2O + 5-hydroxykynurenamine + dioxygen ⇌ NH4(+) + H2O + hydrogen peroxide + quinoline-4,6-diol  (intracellular)
   Genes: OCA5_c02180

11. 3-Hydroxykynurenamine:oxygen oxidoreductase(deaminating)(flavin-containing) (MNXR54910_i), EC 1.4.3.4
   dioxygen + 3-Hydroxykynurenamine ⇌ NH4(+) + hydrogen peroxide + quinoline-4,8-diol  (intracellular)
   Genes: OCA5_c02180

12. 5-Hydroxytryptamine:oxygen oxidoreductase(deaminating)(flavin-containing) (MNXR276_i), EC 1.4.3.21, 1.4.3.22, 1.4.3.4
   H(+) + H2O + serotonin + dioxygen ⇌ H(+) + (5-hydroxyindol-3-yl)acetaldehyde + NH4(+) + hydrogen peroxide  (intracellular)
   Genes: OCA5_c02180

13. 5-Hydroxyindoleacetaldehyde:NAD+ oxidoreductase (MNXR275_i), EC 1.2.1.3
   2 H(+) + NADH(2-) + (5-hydroxyindol-3-yl)acetate ⇌ (5-hydroxyindol-3-yl)acetaldehyde + H2O + NAD(+)  (intracellular)
   Genes: MetaCyc_GJPZ_2863_MONOMER

14. Tryptamine:oxygen oxidoreductase(deaminating) (MNXR5148_i), EC 1.4.3.21, 1.4.3.22, 1.4.3.4
   H(+) + H2O + dioxygen + tryptaminium ⇌ H(+) + NH4(+) + hydrogen peroxide + indole-3-acetaldehyde  (intracellular)
   Genes: OCA5_c02180

15. Acetyl-CoA:acetyl-CoA C-acetyltransferase (MNXR341_i), EC 2.3.1.16, 2.3.1.9
   CoA + acetoacetyl-CoA(4-) ⇌ 2 acetyl-CoA(4-)  (intracellular)
   Genes: OCA5_c04030 or OCA5_c06900 or OCA5_c27460 or OCA5_c29670

16. R02670 (MNXR46091_i), EC 1.11.1.21, 1.11.1.6
   2 H(+) + 2 hydrogen peroxide + 2 superoxide + Cinnavalininate ⇌ 2 3-hydroxyanthranilate + 4 dioxygen  (intracellular)
   Genes: OCA5_c00340

17. N-Formylanthranilate amidohydrolase (MNXR9861_i), EC 3.5.1.9
   H2O + N-formylanthranilate ⇌ H(+) + anthranilate + formate  (intracellular)
   Genes: OCA5_c12250

18. N-Formyl-L-kynurenine amidohydrolase (MNXR2258_i), EC 3.5.1.9
   H(+) + L-kynurenine zwitterion + formate ⇌ N-formyl-L-kynurenine zwitterion + H2O  (intracellular)
   Genes: OCA5_c12250

19. Aryl-formylamine amidohydrolase (MNXR9863_i), EC 3.5.1.9
   H2O + 5-hydroxy-N-formylkynurenine ⇌ H(+) + 5-hydroxy-L-kynurenine + formate  (intracellular)
   Genes: OCA5_c12250

20. R04293 (MNXR4558_i)
   H2O + quinolinate(2-) ⇌ cis,cis-2-amino-3-(3-oxoprop-1-enyl)but-2-enedioate  (intracellular)